blankName (saracardoso/Metabolic_Models): Biotin metabolism
Organism: Homo sapiens
14 reactions and 4 genes.

1. MAR07662, EC 3.5.1.12
   biocytin + H2O → biotin + lysine  (nucleus)
   Genes: BTD Closed in the default model.

2. MAR07663, EC 3.5.1.12
   biocytin + H2O → biotin + lysine  (extracellular)
   Genes: BTD Closed in the default model.

3. MAR07661, EC 3.5.1.12
   biocytin + H2O → biotin + lysine  (cytosol)
   Genes: BTD Closed in the default model.

4. MAR07668, EC 6.3.4.9, 6.3.4.10, 6.3.4.11, 6.3.4.15
   ATP + biotin + H+ → biotinyl-5-AMP + PPi  (cytosol)
   Genes: HLCS Closed in the default model.

5. MAR07670, EC 6.3.4.9, 6.3.4.10, 6.3.4.11, 6.3.4.15
   apoC-lys + biotinyl-5-AMP → AMP + apoC-lys_btn + H+  (cytosol)
   Genes: HLCS Closed in the default model.

6. MAR07671, EC 3.4.-.-
   apoC-lys_btn + H2O → MAM00185c + biocytin  (cytosol) Closed in the default model.

7. MAR07669
   MAM00185c + lysine → apoC-lys + H+ + H2O  (cytosol) Closed in the default model.

8. MAR07672, EC 6.3.4.14
   apoC-lys_btn + ATP + HCO3- → ADP + carboxybiotin-carboxyl-carrier + H+ + Pi  (cytosol)
   Genes: ACACB or ACACA Closed in the default model.

9. MAR07673, EC 6.4.1.2
   acetyl-CoA + carboxybiotin-carboxyl-carrier → apoC-lys_btn + malonyl-CoA  (cytosol)
   Genes: ACACB or ACACA Closed in the default model.

10. Apocarboxylase Formation, Mitochondrial
   lysine + MAM00185m → H+ + H2O + apoC-lys  (mitochondria) Closed in the default model.

11. Holocarboxylase Synthestase (Biotin Protein Ligase), Mitochondrial, EC 3.5.1.12
   apoC-lys + biotinyl-5-AMP → AMP + H+ + apoC-lys_btn  (mitochondria)
   Genes: HLCS Closed in the default model.

12. Proteolysis of ApoC-Lys-Biotin, Mitochondrial
   H2O + apoC-lys_btn → MAM00185m + biocytin  (mitochondria) Closed in the default model.

13. Biotinidase (Biotin), Mitochondrial, EC 3.5.1.12
   H2O + biocytin → lysine + biotin  (mitochondria)
   Genes: BTD
   Evidence: PMID 12459313, 15059618 Closed in the default model.

14. Biotin-[Acetyl Coenzyme A-Carboxylase] Ligase, Mitochondrial, EC 6.3.4.15
   ATP + H+ + biotin → PPi + biotinyl-5-AMP  (mitochondria)
   Genes: HLCS
   Evidence: PMID 12459313, 7842009 Closed in the default model.

Genes: BTD, HLCS, ACACB, ACACA